Geobacillus kaustophilus HTA426 SEED model (ModelSEED/ProjectNotebooks): Leucine Degradation and HMG-CoA Metabolism
Organism: Geobacillus kaustophilus HTA426
10 reactions and 18 genes.

1. (S)-3-Hydroxy-3-methylglutaryl-CoA hydro-lyase, EC 4.2.1.18
   HMG-CoA <=> H2O + 3-Methylglutaconyl-CoA  (cytosol)
   Genes: peg.451

2. 3-Methylcrotonoyl-CoA:carbon-dioxide ligase (ADP-forming), EC 6.4.1.4
   ATP + H2CO3 + Dimethylacryloyl-CoA <=> ADP + Phosphate + H+ + 3-Methylglutaconyl-CoA  (cytosol)
   Genes: peg.448 and peg.452

3. L-Leucine:2-oxoglutarate aminotransferase, EC 2.6.1.6
   2-Oxoglutarate + L-Leucine <=> L-Glutamate + 4MOP  (cytosol)
   Genes: peg.2817

4. L-leucine:NAD+ oxidoreductase(deaminating), EC 1.4.1.9
   H2O + NAD + L-Leucine <=> NADH + NH3 + H+ + 4MOP  (cytosol)
   Genes: peg.995

5. rxn07432, EC 1.2.4.4
   TPP + H+ + 4MOP => CO2 + 3-Methyl-1-hydroxybutyl-TPP  (cytosol)
   Genes: (peg.1252 and peg.994) or (peg.3258 and peg.3259) or (peg.873 and peg.875 and peg.876)

6. rxn07433, EC 1.2.4.4
   Lipoamide + 3-Methyl-1-hydroxybutyl-TPP <=> TPP + S-(3-Methylbutanoyl)-dihydrolipoamide-E  (cytosol)
   Genes: (peg.1252 and peg.994) or (peg.3258 and peg.3259) or (peg.873 and peg.875 and peg.876)

7. 3-methylbutanoyl-CoA:enzyme N6-(dihydrolipoyl)lysine, EC 2.3.1.168
   Dihydrolipoamide + Isovaleryl-CoA <=> CoA + S-(3-Methylbutanoyl)-dihydrolipoamide-E  (cytosol)
   Genes: (peg.3260) or (peg.993)

8. 3-Methylbutanoyl-CoA:(acceptor) 2,3-oxidoreductase, EC 1.3.99.3
   FAD + Isovaleryl-CoA <=> FADH2 + Dimethylacryloyl-CoA  (cytosol)
   Genes: peg.446

9. (S)-3-Hydroxy-3-methylglutaryl-CoA acetoacetate-lyase, EC 4.1.3.4
   HMG-CoA <=> Acetyl-CoA + Acetoacetate  (cytosol)
   Genes: peg.450

10. Acetoacetate:CoA ligase (AMP-forming), EC 6.2.1.16
   ATP + CoA + H+ + Acetoacetate => PPi + AMP + Acetoacetyl-CoA  (cytosol)
   Genes: (peg.334) or (peg.447)